Alanine and Aspartate Metabolism in an organism or community that the file does not name
Subsystem of lane122s000600_bin.2.o (franciscozorrilla/soil_auxo), a genome-scale metabolic model of an organism or community that the file does not name. It holds 3 reactions and 5 genes.
The model file names no subsystems; reactions are grouped by the subsystem or pathway that their identifiers have in BiGG, VMH, KEGG or MetaCyc, so a group may be only a fragment of its pathway.

reaction | equation | compartment | EC | gene rule | PMID
Alanine racemase | L-Alanine <-> D-Alanine | cytosol | 5.1.1.1 | k141_48493_flag_1_multi_3_0000_len_3057_2 | -
L-asparaginase | L-Asparagine + H2O -> L-Aspartate + Ammonium | cytosol | 3.5.1.1, 3.5.1.38, 3.5.5.4 | k141_34327_flag_1_multi_3_0000_len_2088_1 | -
Aspartate transaminase | 2-Oxoglutarate + L-Aspartate <-> L-Glutamate + Oxaloacetate | cytosol | 2.6.1.1 | k141_23644_flag_1_multi_4_0000_len_3704_2 or k141_315763_flag_1_multi_2_0000_len_1730_1 or k141_45395_flag_1_multi_4_0000_len_3774_1 | -

Genes: k141_48493_flag_1_multi_3_0000_len_3057_2, k141_34327_flag_1_multi_3_0000_len_2088_1, k141_23644_flag_1_multi_4_0000_len_3704_2, k141_315763_flag_1_multi_2_0000_len_1730_1, k141_45395_flag_1_multi_4_0000_len_3774_1